One subsystem of Arnold2014_WT_cold_Loopless_Rmin (HAHerrmann/FluxSamplingCol0Fum2), a genome-scale metabolic model of Arabidopsis thaliana: 3 reactions and 9 genes.

- Diphosphate, Pyrophosphate + H2O, water → 2 Orthophosphate in the chloroplast. inorganic PPiase (EC 3.6.1.1), encoded by PPa6.
- H2O, water + Diphosphate, Pyrophosphate → H+, proton + 2 Orthophosphate in the cytosol. inorganic PPiase (EC 3.6.1.1), encoded by PPa3 or PPa1 or PPa4 or PPa2. Closed in the default model.
- Diphosphate, Pyrophosphate + Fructose 6-phosphate ⇌ H+, proton + Fructose 1,6-bisphosphate + Orthophosphate in the cytosol. PPi-dep.  Phosphofructokinase (EC 2.7.1.90), encoded by AT1G20950 or AT1G76550 or AT1G12000 or MEE51.

Genes: PPa6, PPa3, PPa1, PPa4, PPa2, AT1G20950, AT1G76550, AT1G12000, MEE51

Subsystem: pyrophosphate recycling